One subsystem of Path2Models BMID000000141351, a genome-scale metabolic model of Aspergillus niger (strain CBS 513.88 / FGSC A1513): 1 reaction and 1 gene.
The model assigns no subsystems; reactions are grouped by the KEGG pathway of their KEGG reaction, so a group may be only a fragment of its pathway. Arrows are two-way because the pipeline did not curate directions.

1. delta2-isopentenyl-diphosphate:tRNA isopentenyltransferase, EC 2.5.1.75, 2.5.1.8
   Dimethylallyl diphosphate + polynucleotide <-> diphosphate(3-) + tRNA containing 6-isopentenyladenosine  (intracellular)
   Genes: ANI_1_1092134

Subsystem: Zeatin biosynthesis